One subsystem of Path2Models BMID000000141572, a genome-scale metabolic model of Parvularcula bermudensis (strain ATCC BAA-594 / HTCC2503 / KCTC 12087): 31 reactions and 43 genes.
The model assigns no subsystems; reactions are grouped by the KEGG pathway of their KEGG reaction, so a group may be only a fragment of its pathway. Arrows are two-way because the pipeline did not curate directions.

1. Acetyl-CoA:acetyl-CoA C-acetyltransferase, EC 2.3.1.16, 2.3.1.9
   CoA + acetoacetyl-CoA(4-) ⇌ 2 acetyl-CoA(4-)  (intracellular)
   Genes: PB2503_01572 or PB2503_02042 or PB2503_07062

2. acetyl-CoA:enzyme N6-(dihydrolipoyl)lysine S-acetyltransferase, EC 2.3.1.12
   dihydrolipoylprotein + acetyl-CoA(4-) ⇌ CoA + [Dihydrolipoyllysine-residue acetyltransferase] S-acetyldihydrolipoyllysine  (intracellular)
   Genes: PB2503_08849 or PB2503_04767 or PB2503_08834 or PB2503_08859 or PB2503_08874 or PB2503_08934

3. R03270, EC 1.2.4.1
   H(+) + [Dihydrolipoyllysine-residue acetyltransferase] S-acetyldihydrolipoyllysine + Thiamine diphosphate ⇌ 2-Hydroxyethyl-ThPP + Enzyme N6-(lipoyl)lysine  (intracellular)
   Genes: PB2503_08834 or PB2503_08874 or PB2503_04767 or PB2503_08849 or PB2503_08859 or PB2503_08934

4. pyruvate:thiamin diphosphate acetaldehydetransferase (decarboxylating), EC 1.2.4.1, 2.2.1.6, 4.1.1.1
   H(+) + H(+) + pyruvate + Thiamine diphosphate ⇌ CO(2) + 2-Hydroxyethyl-ThPP  (intracellular)
   Genes: PB2503_08834 or PB2503_08874 or PB2503_06227 or PB2503_06317 or PB2503_06322 or PB2503_04767 or PB2503_08849 or PB2503_08859 or PB2503_08934 or MetaCyc_GI0G_1678_MONOMER

5. (S)-Malate:NADP+ oxidoreductase(oxaloacetate-decarboxylating), EC 1.1.1.38, 1.1.1.39, 1.1.1.40, 4.1.1.3
   CO(2) + pyruvate + NADPH ⇌ NADP(+) + (S)-malate  (intracellular)
   Genes: PB2503_04852 or MetaCyc_GI0G_150_MONOMER

6. (S)-malate:NAD+ oxidoreductase, EC 1.1.1.299, 1.1.1.37, 1.1.1.38
   H(+) + NADH(2-) + oxaloacetate ⇌ NAD(+) + (S)-malate  (intracellular)
   Genes: PB2503_01232

7. acetyl-CoA:glyoxylate C-acetyltransferase (thioester-hydrolysing, carboxymethyl-forming), EC 2.3.3.9, 4.1.3.2
   H2O + acetyl-CoA(4-) + glyoxylate ⇌ H(+) + CoA + (S)-malate  (intracellular)
   Genes: PB2503_10939 or MetaCyc_GI0G_2091_MONOMER

8. (S)-malate:NAD+ oxidoreductase (decarboxylating), EC 1.1.1.38, 1.1.1.39, 1.1.1.40, 4.1.1.3
   NAD(+) + (S)-malate ⇌ NADH(2-) + CO(2) + pyruvate  (intracellular)
   Genes: PB2503_04852 or MetaCyc_GI0G_150_MONOMER

9. pyruvate:ferredoxin 2-oxidoreductase (CoA-acetylating), EC 1.2.7.-, 1.2.7.1
   H(+) + CO(2) + reduced ferredoxin + acetyl-CoA(4-) ⇌ CoA + oxidized ferredoxin + pyruvate  (intracellular)
   Genes: PB2503_04767 or PB2503_08834 or PB2503_08849 or PB2503_08859 or PB2503_08874 or PB2503_08934

10. ATP:pyruvate,phosphate phosphotransferase, EC 2.7.9.1
   pyruvate + ATP + phosphate ⇌ H(+) + diphosphate(3-) + AMP + phosphoenolpyruvate  (intracellular)
   Genes: PB2503_02582 or MetaCyc_GI0G_424_MONOMER

11. ATP:pyruvate 2-O-phosphotransferase, EC 2.7.1.40
   pyruvate + ATP ⇌ H(+) + ADP + phosphoenolpyruvate  (intracellular)
   Genes: PB2503_10664

12. ATP:pyruvate,water phosphotransferase, EC 2.7.9.2
   H2O + pyruvate + ATP ⇌ 2 H(+) + AMP + phosphoenolpyruvate + phosphate  (intracellular)

13. ATP:oxaloacetate carboxy-lyase (transphosphorylating;phosphoenolpyruvate-forming), EC 4.1.1.49
   CO(2) + ADP + phosphoenolpyruvate ⇌ ATP + oxaloacetate  (intracellular)

14. (S)-malate:NADP+ oxidoreductase, EC 1.1.1.299, 1.1.1.82
   H(+) + oxaloacetate + NADPH ⇌ NADP(+) + (S)-malate  (intracellular)
   Genes: PB2503_01232 or MetaCyc_GI0G_150_MONOMER

15. (S)-malate hydro-lyase (fumarate-forming), EC 4.2.1.2
   H2O + fumarate(2-) ⇌ (S)-malate  (intracellular)

16. Acetaldehyde:NADP+ oxidoreductase, EC 1.2.1.3, 1.2.1.4, 1.2.1.5
   H2O + NADP(+) + acetaldehyde ⇌ 2 H(+) + acetate + NADPH  (intracellular)

17. ATP:acetate adenylyltransferase, EC 6.2.1.1
   H(+) + acetate + ATP ⇌ diphosphate(3-) + acetyl AMP  (intracellular)
   Genes: PB2503_09194

18. acetyl adenylate:CoA acetyltransferase, EC 6.2.1.1
   H(+) + AMP + acetyl-CoA(4-) ⇌ CoA + acetyl AMP  (intracellular)
   Genes: PB2503_09194

19. Acetate:CoA ligase (ADP-forming), EC 6.2.1.13
   CoA + acetate + ATP ⇌ acetyl-CoA(4-) + ADP + phosphate  (intracellular)
   Genes: PB2503_09194 or MetaCyc_GI0G_1732_MONOMER

20. acetyl-CoA:3-methyl-2-oxobutanoate C-acetyltransferase (thioester-hydrolysing, carboxymethyl-forming), EC 2.3.3.13, 4.1.3.12
   H2O + acetyl-CoA(4-) + 3-methyl-2-oxobutanoate ⇌ H(+) + CoA + (2S)-2-isopropylmalate(2-)  (intracellular)
   Genes: PB2503_06307 or MetaCyc_GI0G_1167_MONOMER

21. Acetyl-CoA:carbon-dioxide ligase (ADP-forming), EC 6.4.1.2
   H(+) + malonyl-CoA(5-) + ADP + phosphate ⇌ acetyl-CoA(4-) + ATP + bicarbonate  (intracellular)
   Genes: PB2503_04582 or PB2503_09599 or PB2503_09759 or PB2503_09764

22. Acetyl-CoA:formate C-acetyltransferase, EC 1.97.1.4, 2.3.1.54
   CoA + pyruvate ⇌ acetyl-CoA(4-) + formate  (intracellular)
   Genes: PB2503_04767 or PB2503_08834 or PB2503_08849 or PB2503_08859 or PB2503_08874 or PB2503_08934

23. acetyl-CoA:phosphate acetyltransferase, EC 2.3.1.8
   CoA + acetyl phosphate(2-) ⇌ acetyl-CoA(4-) + phosphate  (intracellular)
   Genes: MetaCyc_GI0G_880_MONOMER

24. acetaldehyde:NAD+ oxidoreductase (CoA-acetylating), EC 1.2.1.10
   H(+) + NADH(2-) + acetyl-CoA(4-) ⇌ CoA + acetaldehyde + NAD(+)  (intracellular)
   Genes: MetaCyc_GI0G_140_MONOMER

25. Acetaldehyde:NAD+ oxidoreductase, EC 1.17.1.4, 1.2.1.18, 1.2.1.19, 1.2.1.21, 1.2.1.22, 1.2.1.24, 1.2.1.28, 1.2.1.3, 1.2.1.31, 1.2.1.32, 1.2.1.36, 1.2.1.39, 1.2.1.41, 1.2.1.46, 1.2.1.47, 1.2.1.48, 1.2.1.5, 1.2.1.69, 1.2.1.8, 1.5.1.12
   H2O + acetaldehyde + NAD(+) ⇌ 2 H(+) + NADH(2-) + acetate  (intracellular)
   Genes: MetaCyc_GI0G_140_MONOMER or MetaCyc_GI0G_2464_MONOMER

26. ATP:acetate phosphotransferase, EC 2.7.2.1, 2.7.2.15
   acetyl phosphate(2-) + ADP ⇌ acetate + ATP  (intracellular)
   Genes: MetaCyc_GI0G_563_MONOMER

27. enzyme N6-(dihydrolipoyl)lysine:NAD+ oxidoreductase, EC 1.8.1.4
   H(+) + NADH(2-) + Enzyme N6-(lipoyl)lysine ⇌ dihydrolipoylprotein + NAD(+)  (intracellular)
   Genes: PB2503_04767 or PB2503_08859 or PB2503_08934 or PB2503_10059 or PB2503_10064 or PB2503_08834 or PB2503_08849 or PB2503_08874

28. (R)-Lactate:NAD+ oxidoreductase, EC 1.1.1.28
   H(+) + NADH(2-) + pyruvate ⇌ (R)-lactate + NAD(+)  (intracellular)
   Genes: MetaCyc_GI0G_273_MONOMER

29. (R)-S-Lactoylglutathione hydrolase, EC 3.1.2.6
   H(+) + (R)-lactate + glutathione ⇌ (R)-S-lactoylglutathionate(1-) + H2O  (intracellular)
   Genes: PB2503_02812 or MetaCyc_GI0G_470_MONOMER or MetaCyc_GI0G_1559_MONOMER

30. (S)-Lactate:NAD+ oxidoreductase, EC 1.1.1.27
   H(+) + NADH(2-) + pyruvate ⇌ (S)-lactate + NAD(+)  (intracellular)

31. Succinate:ubiquinone oxidoreductase, EC 1.3.5.1
   succinate(2-) + Ubiquinone ⇌ Ubiquinol + fumarate(2-)  (intracellular)
   Genes: PB2503_04802 or PB2503_04817 or PB2503_04822 or PB2503_04827

Subsystem: Pyruvate metabolism